A KEGG organism pathway
Organism: Alteromonas stellipolaris LMG 21861 (Prokaryotes > Bacteria > other Gammaproteobacteria > Alteromonas)
Derived from the reference map by orthology, which does not show that the pathway is active here.

Reaction sequence 1
1. D-Glucose 1-phosphate => dTDP-glucose. dTTP + D-Glucose 1-phosphate <=> Diphosphate + dTDP-glucose (R02328, EC 2.7.7.24). Catalysed by glucose-1-phosphate thymidylyltransferase: AVL57_18480.
2. dTDP-glucose => dTDP-4-oxo-6-deoxy-D-glucose. dTDP-glucose <=> dTDP-4-oxo-6-deoxy-D-glucose + H2O (R06513, EC 4.2.1.46). Catalysed by dTDP-glucose 4,6-dehydratase: AVL57_18465.
3. dTDP-4-oxo-6-deoxy-D-glucose <=> dTDP-4-dehydro-beta-L-rhamnose (R06514, EC 5.1.3.13). Catalysed by dTDP-4-dehydrorhamnose 3,5-epimerase: AVL57_18475.
4. dTDP-4-dehydro-beta-L-rhamnose => dTDP-L-rhamnose. dTDP-L-rhamnose + NADP+ <=> dTDP-4-dehydro-beta-L-rhamnose + NADPH + H+ (R02777, EC 1.1.1.133). Catalysed by dTDP-4-dehydrorhamnose reductase: AVL57_18470.

The pathway described above: Polyketide sugar unit biosynthesis - Alteromonas stellipolaris LMG 21861
KEGG pathway asq00523
Class: Metabolism > Metabolism of terpenoids and polyketides

Modules complete in this genome
dTDP-L-Rha biosynthesis, Glc-1P => dTDP-L-Rha (M00793)
